One subsystem of iVcor (maureencarey/paradigm), a genome-scale metabolic model of an organism or community that the file does not name: 9 reactions.
The model file names no subsystems; reactions are grouped by the subsystem or pathway that their identifiers have in BiGG, VMH, KEGG or MetaCyc, so a group may be only a fragment of its pathway.

1. Alcohol dehydrogenase  glycerol  NADP, EC 1.1.1.2, 1.1.1.21, 1.1.1.72, 1.1.1.372
   D-Glyceraldehyde + H+ + NADPH => Glycerol + NADP+  (cytoplasm)

2. Glycerol dehydrogenase  NADP dependent, EC 1.1.1.156
   Glycerol + NADP+ => Dihydroxyacetone + H+ + NADPH  (cytoplasm)

3. Long-chain acyl-CoA synthetase (18:1(11Z))
   ATP + CoA + Octadecenoate (n-C18:1) => AMP + (11Z)-octadecenoyl-coa + Diphosphate  (cytoplasm)

4. Glycerol-3-phosphate: acyl-coa acyltransferase (18:1(11Z))
   Glycerol 3-phosphate + (11Z)-octadecenoyl-coa => 1-octadec-11-enoyl-sn-glycerol 3-phosphate + CoA  (cytoplasm)

5. Glycerol-3-phosphate: acyl-coa acyltransferase (16:0), EC 2.3.1.15
   Glycerol 3-phosphate + Palmitoyl-CoA (n-C16:0CoA) => 1-hexadecanoyl-sn-glycerol 3-phosphate + CoA  (cytoplasm)

6. Long-chain acyl-CoA synthetase (18:1(9Z))
   ATP + CoA + Octadecenoate (18:1(9Z)) => AMP + (9Z)-octadecenoyl-coa + Diphosphate  (cytoplasm)

7. Glycerol-3-phosphate: acyl-coa acyltransferase (18:1(9Z))
   Glycerol 3-phosphate + (9Z)-octadecenoyl-coa => 1-octadec-9-enoyl-sn-glycerol 3-phosphate + CoA  (cytoplasm)

8. Long-chain acyl-CoA synthetase (18:0)
   ATP + CoA + Octadecanoate (n-C18:0) => AMP + Octadecanoyl-coa + Diphosphate  (cytoplasm)

9. Glycerol-3-phosphate: acyl-coa acyltransferase (18:0)
   Glycerol 3-phosphate + Octadecanoyl-coa => 1-octadecanoyl-sn-glycerol 3-phosphate + CoA  (cytoplasm)

Subsystem: Glycerolipid metabolism